One subsystem of AGORA 1.03 Actinomyces turicensis ACS-279-V-Col4, a genome-scale metabolic model of Actinomyces turicensis ACS-279-V-Col4: 11 reactions and 7 genes.

reaction | equation | compartment | EC | gene rule | PMID
1-deoxy-D-xylulose 5-phosphate synthase | Glyceraldehyde 3-phosphate + H+ + pyruvate => CO2 + 1-deoxy-D-xylulose 5-phosphate | cytosol | 2.2.1.7 | 883077.3.peg.932 | -
1-deoxy-D-xylulose reductoisomerase, reversible | 1-deoxy-D-xylulose 5-phosphate + H+ + NADPH <=> 2-C-methyl-D-erythritol 4-phosphate + NADP+ | cytosol | - | g.28017.CDS.882 | -
2-C-methyl-D-erythritol 4-phosphate cytidylyltransferase | 2-C-methyl-D-erythritol 4-phosphate + CTP + H+ => 4-(cytidine 5-diphospho)-2-C-methyl-D-erythritol + Diphosphate | cytosol | 2.7.7.60 | g.28017.CDS.368 | -
4-(cytidine 5-diphospho)-2-C-methyl-D-erythritol kinase | 4-(cytidine 5-diphospho)-2-C-methyl-D-erythritol + ATP => 2-phospho-4-(cytidine 5-diphospho)-2-C-methyl-D-erythritol + ADP + H+ | cytosol | 2.7.1.148 | g.28017.CDS.710 | -
2-C-methyl-D-erythritol 2,4-cyclodiphosphate synthase | 2-phospho-4-(cytidine 5-diphospho)-2-C-methyl-D-erythritol => 2-C-methyl-D-erythritol 2,4-cyclodiphosphate + CMP | cytosol | 4.6.1.12 | g.28017.CDS.158 | -
2C-methyl-D-erythritol 2,4 cyclodiphosphate dehydratase | 2-C-methyl-D-erythritol 2,4-cyclodiphosphate + NADH => 1-hydroxy-2-methyl-2-(E)-butenyl 4-diphosphate + H2O + NAD+ | cytosol | - | g.28017.CDS.217 | -
1-hydroxy-2-methyl-2-(E)-butenyl 4-diphosphate reductase (dmpp) | 1-hydroxy-2-methyl-2-(E)-butenyl 4-diphosphate + H+ + NADH => Dimethylallyl diphosphate + H2O + NAD+ | cytosol | 1.17.1.2 | g.28017.CDS.1335 | -
4-hydroxy-3-methylbut-2-enyl diphosphate reductase (NADP), reversible | 1-hydroxy-2-methyl-2-(E)-butenyl 4-diphosphate + H+ + NADPH <=> Dimethylallyl diphosphate + H2O + NADP+ | cytosol | - | g.28017.CDS.1335 | -
1-hydroxy-2-methyl-2-(E)-butenyl 4-diphosphate reductase (ipdp) | 1-hydroxy-2-methyl-2-(E)-butenyl 4-diphosphate + H+ + NADH => H2O + Isopentenyl diphosphate + NAD+ | cytosol | 1.17.1.2 | g.28017.CDS.1335 | -
prenyl transferase | Farnesyl diphosphate + 4 Isopentenyl diphosphate => all-trans-Heptaprenyl diphosphate + 4 Diphosphate | cytosol | - | - | -
isopentenyl-diphosphateNAD(P)+ oxidoreductase | 1-hydroxy-2-methyl-2-(E)-butenyl 4-diphosphate + H+ + NADPH => H2O + Isopentenyl diphosphate + NADP+ | cytosol | - | g.28017.CDS.1335 | -

Subsystem: Terpenoid backbone biosynthesis